One subsystem of KBase model GCF_000011365.1, a genome-scale metabolic model of Bradyrhizobium diazoefficiens USDA 110: 5 reactions and 4 genes.
The model file names no subsystems; reactions are grouped by the subsystem or pathway that their identifiers have in BiGG, VMH, KEGG or MetaCyc, so a group may be only a fragment of its pathway.

reaction | equation | compartment | EC | gene rule | PMID
galactarate hydro-lyase (5-dehydro-4-deoxy-D-glucarate-forming) | D-Mucic acid → H2O + 5-Dehydro-4-deoxy-D-glucarate | cytosol | 4.2.1.42 | blr5874 | -
5-Dehydro-4-deoxy-D-glucarate hydro-lyase (decarboxylating) | H+ + 5-Dehydro-4-deoxy-D-glucarate → H2O + CO2 + 2,5-Dioxopentanoate | cytosol | 4.2.1.41 | blr5871 | -
D-glucarate hydro-lyase | D-Glucarate → H2O + 2-Dehydro-3-deoxy-D-glucarate | cytosol | 4.2.1.40 | blr5872 | -
D-Glucarate hydro-lyase | D-Glucarate → H2O + 5-Dehydro-4-deoxy-D-glucarate | cytosol | 4.2.1.40 | blr5872 | -
2-Dehydro-3-deoxy-L-arabinonate hydro-lyase | 2-Dehydro-3-deoxy-L-pentonate → H2O + 2,5-Dioxopentanoate | cytosol | 4.2.1.141, 4.2.1.43 | bll7953 | -

Genes: blr5874, blr5871, blr5872, bll7953

Subsystem: Ascorbate and aldarate metabolism